Cardiolipin Biosynthesis CL(i-13:0/a-15:0/20:0/21:0) (SMP0417086)

Organism: Mus musculus
Category: Metabolite Pathway / Metabolic

Description
Cardiolipin (CL) is an important component of the inner mitochondrial membrane where it constitutes about 20% of the total lipid composition. It is essential for the optimal function of numerous enzymes that are involved in mitochondrial energy metabolism (Wikipedia). Cardiolipin biosynthesis occurs mainly in the mitochondria, but there also exists an alternative synthesis route for CDP-diacylglycerol that takes place in the endoplasmic reticulum. This second route may supplement this pathway. All membrane-localized enzymes are coloured dark green in the image. First, dihydroxyacetone phosphate (or glycerone phosphate) from glycolysis is used by the cytosolic enzyme glycerol-3-phosphate dehydrogenase [NAD(+)] to synthesize sn-glycerol 3-phosphate. Second, the mitochondrial outer membrane enzyme glycerol-3-phosphate acyltransferase esterifies an acyl-group to the sn-1 position of sn-glycerol 3-phosphate to form 1-acyl-sn-glycerol 3-phosphate (lysophosphatidic acid or LPA). Third, the enzyme 1-acyl-sn-glycerol-3-phosphate acyltransferase converts LPA into phosphatidic acid (PA or 1,2-diacyl-sn-glycerol 3-phosphate) by esterifying an acyl-group to the sn-2 position of the glycerol backbone. PA is then transferred to the inner mitochondrial membrane to continue cardiolipin synthesis. Fourth, magnesium-dependent phosphatidate cytidylyltransferase catalyzes the conversion of PA into CDP-diacylglycerol. Fifth, CDP-diacylglycerol--glycerol-3-phosphate 3-phosphatidyltransferase synthesizes phosphatidylglycerophosphate (PGP). Sixth, phosphatidylglycerophosphatase and protein-tyrosine phosphatase dephosphorylates PGP to form phosphatidylglycerol (PG). Last, cardiolipin synthase catalyzes the synthesis of cardiolipin by transferring a phosphatidyl group from a second CDP-diacylglycerol to PG. It requires a divalent metal cation cofactor.

Reactions among these elements
1. Dihydroxyacetone phosphate + NADH => Glycerol 3-phosphate + NAD; enzyme: Glycerol-3-phosphate dehydrogenase [NAD(+)], cytoplasmic (Gpd1)
2. Isotridecanoyl-CoA + Glycerol 3-phosphate => Coenzyme A + LysoPA(i-13:0/0:0); enzyme: Glycerol-3-phosphate acyltransferase
3. LysoPA(i-13:0/0:0) + Anteisopentadecanoyl-CoA => PA(i-13:0/a-15:0) + Coenzyme A; enzyme: 1-Acyl-sn-glycerol-3-phosphate acyltransferase epsilon
4. Cytidine triphosphate + PA(i-13:0/a-15:0) => Pyrophosphate + CDP-DG(i-13:0/a-15:0); enzyme: Phosphatidate cytidylyltransferase 2
5. CDP-DG(i-13:0/a-15:0) + Glycerol 3-phosphate => PGP(i-13:0/a-15:0) + Cytidine monophosphate; enzyme: CDP-diacylglycerol--glycerol-3-phosphate 3-phosphatidyltransferase, mitochondrial

Proteins
Glycerol-3-phosphate dehydrogenase [NAD(+)], cytoplasmic (Gpd1, P13707); Glycerol-3-phosphate dehydrogenase [NAD(+)], cytoplasmic (Gpd1, Q5DTS5); 1-Acyl-sn-glycerol-3-phosphate acyltransferase epsilon (Agpat5, Q9D1E8); 1-acyl-sn-glycerol-3-phosphate acyltransferase epsilon (Agpat5, Q8CGN6); Phosphatidate cytidylyltransferase 2 (Cds2, Q99L43); Phosphatidate cytidylyltransferase 2 (Cds2, Q6NSU1); CDP-diacylglycerol--glycerol-3-phosphate 3-phosphatidyltransferase, mitochondrial (Pgs1, Q8BHF7); CDP-diacylglycerol--glycerol-3-phosphate 3-phosphatidyltransferase, mitochondrial (Pgs1, Q8R4R7); Phosphatidylglycerophosphatase and protein-tyrosine phosphatase 1 (Ptpmt1, Q66GT5); Phosphatidylglycerophosphatase and protein-tyrosine phosphatase 1 (Ptpmt1, Q9D622); Glycerol-3-phosphate acyltransferase; Cardiolipin synthase

Genes in the diagram
Gpam, Crls1

Metabolites
Anteisopentadecanoyl-CoA; CDP-DG(i-13:0/a-15:0); Coenzyme A; Cytidine monophosphate; Cytidine triphosphate; Dihydroxyacetone phosphate; Glycerol 3-phosphate; Hydrogen Ion; Isotridecanoyl-CoA; LysoPA(i-13:0/0:0); NAD; NADH; PA(i-13:0/a-15:0); PG(16:0/16:0); PGP(i-13:0/a-15:0); Phosphate; Pyrophosphate; Water

References
PMID 3027100, PMID 3755721, PMID 3015943, PMID 1721057, PMID 16682971, PMID 16141072